UDP-alpha-D-galactose biosynthesis in an organism or community that the file does not name
Subsystem of GCA_029023865.1 (dienerlab/2026_strain_course), a genome-scale metabolic model of an organism or community that the file does not name. It holds 3 reactions and 1 gene.

reaction | equation | compartment | EC | gene rule | PMID
rxn00214_c0: UDPglucose 4-epimerase | UDP-glucose <=> UDP-galactose | cytosol | 5.1.3.2 | CP118969_1_2190 | -
rxn00295_c0: UDP-N-acetyl-D-glucosamine 4-epimerase | UDP-N-acetylglucosamine <=> UDP-N-acetyl-D-galactosamine | cytosol | 5.1.3.2 | CP118969_1_2190 | -
rxn02138_c0: dTDPglucose 4-epimerase | dTDPglucose <=> dTDP-galactose | cytosol | 5.1.3.2 | CP118969_1_2190 | -